Alcanivorax-pacificus (paromita98/RECONSTRUCTION-OF-GENOME-SCALE-METABOLIC-MODEL): 7-dehydroporiferasterol biosynthesis
Organism: Isoalcanivorax pacificus
4 reactions and 1 gene.

1. 5alpha-cholest-7-en-3beta-ol, NADH:oxygen 5-oxidoreductase (rxn02371_c0), EC 1.14.19.20, 1.14.21.6
   H+ + O2 + NADH + Lathosterol -> 2 H2O + NAD + Provitamin D3  (cytosol)
   Genes: NZ_CP004387_1_651534_652598

2. 5alpha-cholest-7-en-3beta-ol, NADPH:oxygen 5-oxidoreductase (rxn04993_c0), EC 1.14.19.20, 1.14.21.6
   H+ + O2 + NADPH + Lathosterol -> 2 H2O + NADP + Provitamin D3  (cytosol)
   Genes: NZ_CP004387_1_651534_652598

3. 5alpha-cholest-7-en-3beta-ol, NAD(P)H:oxygen 5-oxidoreductase (rxn07336_c0), EC 1.14.19.20, 1.14.21.6
   NADP + Episterol <-> NADPH + 5,7,24(28)-Ergostatrienol  (cytosol)
   Genes: NZ_CP004387_1_651534_652598

4. 5alpha-cholest-7-en-3beta-ol, NAD(P)H:oxygen 5-oxidoreductase (rxn15679_c0), EC 1.14.19.20, 1.14.21.6
   NADP + Episterol <-> H+ + NADPH + 5-Dehydroepisterol  (cytosol)
   Genes: NZ_CP004387_1_651534_652598